KBase model GCF_000195275.1: Fatty acid biosynthesis
Organism: Treponema succinifaciens DSM 2489
21 reactions and 6 genes.
The model file names no subsystems; reactions are grouped by the subsystem or pathway that their identifiers have in BiGG, VMH, KEGG or MetaCyc, so a group may be only a fragment of its pathway.

1. [Acyl-carrier-protein] acetyltransferase (rxn05458_c0)
   CoA + H+ + hexadecanoyl-acp ⇌ Palmitoyl-CoA + ACP  (cytosol)
   Genes: TRESU_RS02070

2. Malonyl-CoA:[acyl-carrier-protein] S-malonyltransferase (rxn05465_c0), EC 2.3.1.39, 2.3.1.85, 2.3.1.86
   H+ + Malonyl-CoA + ACP ⇌ CoA + Malonyl-acyl-carrierprotein-  (cytosol)
   Genes: TRESU_RS02070

3. butyryl-[acyl-carrier protein]:malonyl-[acyl-carrier-protein] C-acyltransferase (decarboxylating) (rxn05346_c0), EC 2.3.1.179, 2.3.1.180, 2.3.1.41
   Butyryl-ACP + Malonyl-acyl-carrierprotein- → CO2 + 3-Oxohexanoyl-[acp] + ACP  (cytosol)
   Genes: fabF

4. (3R)-3-Hydroxyhexanoyl-[acyl-carrier-protein]:NADP+ oxidoreductase (rxn05337_c0), EC 1.1.1.100, 2.3.1.85, 2.3.1.86
   NADP + D-3-Hydroxyhexanoyl-[acp] ⇌ NADPH + 3-Oxohexanoyl-[acp]  (cytosol)
   Genes: fabG

5. acetyl-CoA:[acyl-carrier-protein] S-acetyltransferase (rxn05349_c0), EC 2.3.1.179, 2.3.1.180, 2.3.1.38
   Acetyl-CoA + ACP ⇌ CoA + Acetyl-ACP  (cytosol)
   Genes: fabF

6. Acyl-[acyl-carrier-protein]:malonyl-[acyl-carrier-protein] C-acyltransferase (decarboxylating) (rxn05347_c0), EC 2.3.1.179, 2.3.1.180, 2.3.1.41
   Malonyl-acyl-carrierprotein- + Acetyl-ACP → CO2 + Acetoacetyl-ACP + ACP  (cytosol)
   Genes: fabF

7. (3R)-3-Hydroxybutanoyl-[acyl-carrier protein]:NADP+ oxidoreductase (rxn05339_c0), EC 1.1.1.100, 2.3.1.85, 2.3.1.86
   NADP + (R)-3-Hydroxybutanoyl-[acyl-carrier protein] ⇌ NADPH + Acetoacetyl-ACP  (cytosol)
   Genes: fabG

8. fatty-acyl-ACP synthase (n-C14:0ACP), mitochondrial (rxn09436_c0)
   H2O + 2 NADP + CO2 + Myristoyl-ACP + ACP → 2 NADPH + 2 H+ + Dodecanoyl-ACP + Malonyl-acyl-carrierprotein-  (cytosol)

9. dodecanoyl-[acyl-carrier-protein]:malonyl-[acyl-carrier-protein] C-acyltransferase (decarboxylating) (rxn05345_c0), EC 2.3.1.179, 2.3.1.180, 2.3.1.41
   Dodecanoyl-ACP + Malonyl-acyl-carrierprotein- → CO2 + 3-oxotetradecanoyl-acp + ACP  (cytosol)
   Genes: fabF

10. (3R)-3-Hydroxytetradecanoyl-[acyl-carrier-protein]:NADP+ oxidoreductase (rxn05342_c0), EC 1.1.1.100, 2.3.1.85, 2.3.1.86
   NADP + HMA ⇌ NADPH + 3-oxotetradecanoyl-acp  (cytosol)
   Genes: fabG

11. hexanoyl-[acyl-carrier protein]:malonyl-[acyl-carrier-protein] C-acyltransferase (decarboxylating) (rxn05350_c0), EC 2.3.1.179, 2.3.1.180, 2.3.1.41
   H+ + Hexanoyl-ACP + Malonyl-acyl-carrierprotein- → CO2 + 3-oxooctanoyl-acp + ACP  (cytosol)
   Genes: fabF

12. (3R)-3-Hydroxyoctanoyl-[acyl-carrier-protein]:NADP+ oxidoreductase (rxn05341_c0), EC 1.1.1.100, 2.3.1.85, 2.3.1.86
   NADP + (R)-3-Hydroxyoctanoyl-[acyl-carrier protein] ⇌ NADPH + H+ + 3-oxooctanoyl-acp  (cytosol)
   Genes: fabG

13. Decanoyl-[acyl-carrier protein]:malonyl-[acyl-carrier-protein] C-acyltransferase (decarboxylating) (rxn05348_c0), EC 2.3.1.179, 2.3.1.180, 2.3.1.41
   Decanoyl-ACP + Malonyl-acyl-carrierprotein- → CO2 + 3-oxododecanoyl-acp + ACP  (cytosol)
   Genes: fabF

14. (3R)-3-Hydroxydodecanoyl-[acyl-carrier-protein]:NADP+ oxidoreductase (rxn05340_c0), EC 1.1.1.100, 2.3.1.85, 2.3.1.86
   NADP + D-3-Hydroxydodecanoyl-[acp] ⇌ NADPH + 3-oxododecanoyl-acp  (cytosol)
   Genes: fabG

15. Tetradecanoyl-[acyl-carrier protein]:malonyl-[acyl-carrier-protein] C-acyltransferase (decarboxylating) (rxn05344_c0), EC 2.3.1.179, 2.3.1.180, 2.3.1.41
   Myristoyl-ACP + Malonyl-acyl-carrierprotein- → CO2 + 3-oxohexadecanoyl-acp + ACP  (cytosol)
   Genes: fabF

16. (3R)-3-Hydroxypalmitoyl-[acyl-carrier-protein]:NADP+ oxidoreductase (rxn05336_c0), EC 1.1.1.100, 2.3.1.85, 2.3.1.86
   NADP + R-3-hydroxypalmitoyl-acyl-carrierprotein- ⇌ NADPH + 3-oxohexadecanoyl-acp  (cytosol)
   Genes: fabG

17. Octanoyl-[acyl-carrier protein]:malonyl-[acyl-carrier-protein] C-acyltransferase (decarboxylating) (rxn05343_c0), EC 2.3.1.179, 2.3.1.180, 2.3.1.41
   Octanoyl-ACP + Malonyl-acyl-carrierprotein- → CO2 + 3-oxodecanoyl-acp + ACP  (cytosol)
   Genes: fabF

18. (3R)-3-Hydroxydecanoyl-[acyl-carrier-protein]:NADP+ oxidoreductase (rxn05338_c0), EC 1.1.1.100, 2.3.1.85, 2.3.1.86
   NADP + (R)-3-Hydroxydecanoyl-[acyl-carrier protein] ⇌ NADPH + H+ + 3-oxodecanoyl-acp  (cytosol)
   Genes: fabG

19. fatty-acid--CoA ligase (hexadecenoate), peroxisomal (rxn09450_c0)
   ATP + CoA + hexadecenoate → PPi + AMP + Hexadecenoyl-CoA  (cytosol)
   Genes: TRESU_RS11245 and TRESU_RS05075 and TRESU_RS00825

20. Palmitate:CoA ligase (AMP-forming) (rxn00947_c0), EC 6.2.1.3
   ATP + CoA + Palmitate → PPi + AMP + H+ + Palmitoyl-CoA  (cytosol)
   Genes: TRESU_RS11245 and TRESU_RS05075 and TRESU_RS00825

21. Myristicoyl-CoA desaturase (n-C14:0CoA -> n-C14:1CoA) (rxn09460_c0)
   2 H2O + NADP + Tetradecenoyl-CoA → NADPH + O2 + 2 H+ + Myristoyl-CoA  (cytosol)